# beta-Alanine metabolism - Synechococcus elongatus PCC6301
KEGG pathway syc00410
Organism: Synechococcus elongatus PCC6301 (Prokaryotes > Bacteria > Cyanobacteriota > Synechococcus)
Projected from a reference pathway through KEGG orthologs, so not all of it need apply to this organism.
Class: Metabolism > Metabolism of other amino acids

Reactions
* beta-Alanine => Pantothenate. ATP + (R)-Pantoate + beta-Alanine <=> AMP + Diphosphate + Pantothenate (R02473, EC 6.3.2.1). Catalysed by pantoate ligase / CMP/dCMP kinase: panC (syc0399_d).
* 3-Aminopropanal => beta-Alanine. 3-Aminopropanal + NAD+ + H2O <=> beta-Alanine + NADH + H+ (R00904, EC 1.2.1.3). Catalysed by aldehyde dehydrogenase (NAD+): syc1030_d.
* 4-Aminobutyraldehyde => 4-Aminobutanoate. 4-Aminobutyraldehyde + NAD+ + H2O <=> 4-Aminobutanoate + NADH + H+ (R02549, EC 1.2.1.3). Catalysed by aldehyde dehydrogenase (NAD+): syc1030_d.
